Reactions with no subsystem in Limosilactobacillus reuteri (part 1 of 2)
Subsystem of Lactobacillus reuteri strain KLR2006 (Tjmoutinho/Lactobacillus), a genome-scale metabolic model of Limosilactobacillus reuteri. It holds 277 reactions and 197 genes.

1. N-Acyl-L-aspartate amidohydrolase, EC 3.5.1.15
   H2O + N-Acyl-L-aspartate ⇌ L-Aspartate + Carboxylic acid  (cytosol)
   Genes: 1598_._306_._peg_._1597 or 1598_._306_._peg_._691

2. aminopeptidase, EC 3.4.13.18
   H2O + gly-asp-L ⇌ Glycine + L-Aspartate  (cytosol)
   Genes: 1598_._306_._peg_._546 or 1598_._306_._peg_._454

3. Gly-Phe aminopeptidase, EC 3.4.11.2
   H2O + Gly-Phe ⇌ Glycine + L-Phenylalanine  (cytosol)
   Genes: 1598_._306_._peg_._546 or 1598_._306_._peg_._454

4. aminopeptidase, EC 3.4.13.18
   H2O + L-alanylglycine ⇌ Glycine + L-Alanine  (cytosol)
   Genes: 1598_._306_._peg_._546 or 1598_._306_._peg_._454

5. Gly-Try aminopeptidase, EC 3.4.11.2
   H2O + Gly-Tyr ⇌ Glycine + L-Tyrosine  (cytosol)
   Genes: 1598_._306_._peg_._546 or 1598_._306_._peg_._454

6. aminopeptidase, EC 3.4.13.18
   H2O + Gly-Gln ⇌ Glycine + L-Glutamine  (cytosol)
   Genes: 1598_._306_._peg_._546 or 1598_._306_._peg_._454

7. Gly-Cys aminopeptidase, EC 3.4.11.2
   H2O + Gly-Cys ⇌ Glycine + L-Cysteine  (cytosol)
   Genes: 1598_._306_._peg_._546 or 1598_._306_._peg_._454

8. methionyl aminopeptidase
   H2O + gly-glu-L ⇌ L-Glutamate + Glycine  (cytosol)
   Genes: 1598_._306_._peg_._546 or 1598_._306_._peg_._454

9. 10-Formyltetrahydrofolate:L-glutamate ligase (ADP-forming), EC 6.3.2.12, 6.3.2.17
   ATP + L-Glutamate + 10-Formyltetrahydrofolate → ADP + Phosphate + H+ + 10-Formyl-THF-L-glutamate  (cytosol)
   Genes: (1598_._306_._peg_._1088 or 1598_._306_._peg_._184) and (1598_._306_._peg_._1088 or 1598_._306_._peg_._184)

10. methionyl aminopeptidase
   H2O + ala-L-glu-L ⇌ L-Glutamate + L-Alanine  (cytosol)
   Genes: 1598_._306_._peg_._546 or 1598_._306_._peg_._454

11. 4-Hydroxy-L-glutamate:2-oxoglutarate aminotransferase, EC 2.6.1.23
   2-Oxoglutarate + 4-Hydroxy-L-glutamate ⇌ L-Glutamate + 4-Hydroxy-2-oxoglutarate  (cytosol)
   Genes: 1598_._306_._peg_._1344 or 1598_._306_._peg_._260 or 1598_._306_._peg_._545

12. ATP:L-glutamate 1-phosphotransferase, EC 2.7.2.13
   ATP + L-Glutamate + H+ ⇌ ADP + L-Glutamyl 1-phosphate  (cytosol)
   Genes: 1598_._306_._peg_._1522

13. GramPositiveBiomass auto biomass
   41.2914 ATP + 0.00793966 NAD + 0.00793966 NADP + 0.00793966 CoA + 0.00793966 FAD + 0.00793966 Pyridoxal phosphate + 0.00793966 S-Adenosyl-L-methionine + 0.261005 L-Glutamate + 0.00793966 Heme + 0.00793966 Mn2+ + 0.409331 Glycine + 0.00793966 Zn2+ + 0.267561 L-Alanine + 0.0424026 GTP + 0.323695 L-Lysine + 0.148326 L-Aspartate + 0.00793966 GSH + 0.00793966 Sulfate + 0.193398 L-Arginine + 0.0261242 CTP + 0.261005 L-Glutamine + 0.216753 L-Serine + 0.00793966 TPP + 0.00793966 Cu2+ + 0.113498 L-Methionine + 0.0282247 UTP + 0.00793966 Ca2+ + 0.0544956 L-Tryptophan + 0.176189 L-Phenylalanine + 41.257 H+ + 0.11104 L-Tyrosine + 0.056954 L-Cysteine + 0.00793966 Tetrahydrofolate + 0.00793966 Cl- + 0.34746 L-Leucine + 0.0164914 dATP + 0.00793966 Putrescine + 0.0819482 L-Histidine + 0.161028 L-Proline + 0.148326 L-Asparagine + 0.00793966 Co2+ + 0.307716 L-Valine + 0.186842 L-Threonine + 0.00793966 Calomide + 0.00793966 10-Formyltetrahydrofolate + 0.00793966 K+ + 0.00793966 Riboflavin + 0.0103851 dGTP + 0.00793966 Mg + 0.00793966 Spermidine + 0.270429 L-Isoleucine + 0.00793966 5-Methyltetrahydrofolate + 0.0103851 dCTP + 0.0164914 TTP + 0.00793966 Siroheme + 0.00180606 Bactoprenyl diphosphate + 0.00793966 Fe2+ + 0.00793966 fe3 + 0.00180606 tcam + 0.00793966 ACP + 0.00793966 2-Demethylmenaquinone 8 + 0.00793966 Menaquinone 8 + 0.00858713 phosphatidylethanolamine dioctadecanoyl + 0.00858713 Phosphatidylglycerol dioctadecanoyl + 0.00793966 Ubiquinone-8 + 0.00180606 Peptidoglycan polymer (n subunits) + 0.00180606 glycerol teichoic acid (n=45), linked, unsubstituted + 0.00180606 glycerol teichoic acid (n=45), linked, D-ala substituted + 0.00180606 glycerol teichoic acid (n=45), linked, glucose substituted + 0.00858713 Diisoheptadecanoylphosphatidylethanolamine + 0.00858713 Dianteisoheptadecanoylphosphatidylethanolamine + 0.00858713 Diisoheptadecanoylphosphatidylglycerol + 0.00858713 Dianteisoheptadecanoylphosphatidylglycerol + 0.00180606 Stearoyllipoteichoic acid (n=24), linked, unsubstituted + 0.00180606 Isoheptadecanoyllipoteichoic acid (n=24), linked, unsubstituted + 0.00180606 Anteisoheptadecanoyllipoteichoic acid (n=24), linked, unsubstituted + 0.00180606 Stearoyllipoteichoic acid (n=24), linked, glucose substituted + 0.00180606 Isoheptadecanoyllipoteichoic acid (n=24), linked, glucose substituted + 0.00180606 Anteisoheptadecanoyllipoteichoic acid (n=24), linked, glucose substituted + 0.00180606 Stearoyllipoteichoic acid (n=24), linked, N-acetyl-D-glucosamine + 0.00180606 Isoheptadecanoyllipoteichoic acid (n=24), linked, N-acetyl-D-glucosamine + 0.00180606 Anteisoheptadecanoyllipoteichoic acid (n=24), linked, N-acetyl-D-glucosamine + 0.00180606 Stearoyllipoteichoic acid (n=24), linked, D-alanine substituted + 0.00180606 Isoheptadecanoyllipoteichoic acid (n=24), linked, D-alanine substituted + 0.00180606 Anteisoheptadecanoyllipoteichoic acid (n=24), linked, D-alanine substituted + 0.00858713 Stearoylcardiolipin (B. subtilis) + 0.00858713 Isoheptadecanoylcardiolipin (B. subtilis) + 0.00858713 Anteisoheptadecanoylcardiolipin (B. subtilis) + Protein biosynthesis + DNA replication + RNA transcription → 45.354 H2O + 41.257 ADP + 41.2491 Phosphate + 0.184899 PPi + 0.00793966 Dimethylbenzimidazole + 0.00793966 Cobinamide + Biomass + 0.00793966 apo-ACP + 0.00722423 Peptidoglycan polymer (n-1 subunits)  (cytosol)

14. Peptidoglycan subunit synthesis
   Undecaprenyl-diphospho-N-acetylmuramoyl--N-acetylglucosamine-L-ala-D-glu-meso-2-6-diaminopimeloyl-D-ala-D-ala + Peptidoglycan polymer (n-1 subunits) ⇌ Bactoprenyl diphosphate + Peptidoglycan polymer (n subunits)  (cytosol)
   Genes: 1598_._306_._peg_._1080 or 1598_._306_._peg_._1786

15. Teichoic acid (glucose substituted) export, EC 3.6.3.40
   Prenol-45n teichoic acid-glucose substituted + Peptidoglycan polymer (n-1 subunits) → H+ + Undecaprenylphosphate + glycerol teichoic acid (n=45), linked, glucose substituted  (cytosol)

16. Teichoic acid (unsubstituted) export, EC 3.6.3.40
   Prenol-45n teichoic acid + Peptidoglycan polymer (n-1 subunits) → H+ + Undecaprenylphosphate + glycerol teichoic acid (n=45), linked, unsubstituted  (cytosol)

17. Teichoic acid (D-alanine substituted) export, EC 3.6.3.40
   Prenol-45n teichoic acid-alanine substituted + Peptidoglycan polymer (n-1 subunits) → H+ + Undecaprenylphosphate + glycerol teichoic acid (n=45), linked, D-ala substituted  (cytosol)

18. methionyl aminopeptidase
   H2O + ala-L-Thr-L ⇌ L-Alanine + L-Threonine  (cytosol)
   Genes: 1598_._306_._peg_._546 or 1598_._306_._peg_._454

19. aminopeptidase, EC 3.4.13.18
   H2O + Ala-Gln ⇌ L-Alanine + L-Glutamine  (cytosol)
   Genes: 1598_._306_._peg_._546 or 1598_._306_._peg_._454

20. aminopeptidase, EC 3.4.13.18
   H2O + ala-L-asp-L ⇌ L-Alanine + L-Aspartate  (cytosol)
   Genes: 1598_._306_._peg_._546 or 1598_._306_._peg_._454

21. aminopeptidase, EC 3.4.13.18
   H2O + Ala-His ⇌ L-Alanine + L-Histidine  (cytosol)
   Genes: 1598_._306_._peg_._546 or 1598_._306_._peg_._454

22. methionyl aminopeptidase
   H2O + H+ + met-L-ala-L ⇌ L-Alanine + L-Methionine  (cytosol)
   Genes: 1598_._306_._peg_._546 or 1598_._306_._peg_._454

23. aminopeptidase, EC 3.4.13.18
   H2O + Gly-Met ⇌ Glycine + L-Methionine  (cytosol)
   Genes: 1598_._306_._peg_._546 or 1598_._306_._peg_._454

24. Gly-Leu aminopeptidase, EC 3.4.11.2
   H2O + Gly-Leu ⇌ Glycine + L-Leucine  (cytosol)
   Genes: 1598_._306_._peg_._546 or 1598_._306_._peg_._454

25. Glycodeoxycholate amidohydrolase, EC 3.5.1.24
   H2O + Glycodeoxycholate ⇌ Glycine + Deoxycholate  (cytosol)
   Genes: 1598_._306_._peg_._1100 or 1598_._306_._peg_._657

26. methionyl aminopeptidase
   H2O + gly-asn-L ⇌ Glycine + L-Asparagine  (cytosol)
   Genes: 1598_._306_._peg_._546 or 1598_._306_._peg_._454

27. Taurodeoxycholate amidohydrolase, EC 3.5.1.24
   H2O + Taurodeoxycholate ⇌ Taurine + Deoxycholate  (cytosol)
   Genes: 1598_._306_._peg_._1100 or 1598_._306_._peg_._657

28. thiazole phosphate synthesis
   ATP + L-Tyrosine + L-Cysteine + 1-deoxy-D-xylulose5-phosphate → H2O + CO2 + PPi + AMP + L-Alanine + 2 H+ + 4-Methyl-5--2-phosphoethyl-thiazole + 4-Hydroxy-benzylalcohol  (cytosol)
   Genes: 1598_._306_._peg_._1327

29. O-Acylcarnitine acylhydrolase, EC 3.1.1.28
   H2O + O-Acylcarnitine ⇌ Carboxylic acid + H+ + Carnitine  (cytosol)
   Genes: 1598_._306_._peg_._1301

30. rxn07056, EC 3.5.1.1, 3.5.1.12, 3.5.1.19
   H2O + Amide ⇌ NH3 + Carboxylic acid  (cytosol)
   Genes: 1598_._306_._peg_._1710

31. palmitoyl-lipoteichoic acid synthesis (n=24), linked, glucose substituted, EC 2.4.1.52
   24 UDP-glucose + Palmitoyllipoteichoic acid (n=24), linked, unsubstituted ⇌ 24 UDP + Palmitoyllipoteichoic acid (n=24), linked, glucose substituted  (cytosol)
   Genes: 1598_._306_._peg_._137

32. (S,S)-Butane-2,3-diol:NAD+ oxidoreductase
   NAD + (S,S)-2,3-Butanediol ⇌ NADH + H+ + (S)-Acetoin  (cytosol)
   Genes: 1598_._306_._peg_._17

33. [Acyl-carrier-protein] acetyltransferase
   CoA + Myristoyl-ACP ⇌ Myristoyl-CoA + ACP  (cytosol)
   Genes: 1598_._306_._peg_._1233

34. stearyl-ACP:[acyl-carrier-protein] transferase, EC 2.3.1.3
   CoA + H+ + Octodecanoyl-ACP ⇌ strcoa + ACP  (cytosol)
   Genes: 1598_._306_._peg_._1233

35. 13-methyl-tetra-decanoyl-ACP:[acyl-carrier-protein] transferase, EC 2.3.1.0
   CoA + 2 H+ + 13-methyl-tetra-decanoyl-ACP ⇌ fa3coa + ACP  (cytosol)
   Genes: 1598_._306_._peg_._1233

36. 2-methylbutanoyl-CoA:[acyl-carrier-protein] transferase, EC 2.3.1.0
   2-Methylbutyryl-CoA + ACP ⇌ CoA + H+ + 2-methylbutyryl-ACP  (cytosol)
   Genes: 1598_._306_._peg_._1233

37. 4-methyl-3-oxo-hexanoyl-ACP:malonyl-[acyl-carrier-protein] C-acyltransferase (decarboxylating), EC 2.3.1.0
   Malonyl-acyl-carrierprotein- + 2-methylbutyryl-ACP → CO2 + ACP + 4-methyl-3-oxo-hexanoyl-ACP  (cytosol)
   Genes: 1598_._306_._peg_._1231 and 1598_._306_._peg_._1235

38. 2-methylpropionyl-CoA:[acyl-carrier-protein] transferase, EC 2.3.1.0
   Isobutyryl-CoA + ACP ⇌ CoA + H+ + isobutyryl-ACP  (cytosol)
   Genes: 1598_._306_._peg_._1233

39. 2-methylpropionyl-ACP:malonyl-[acyl-carrier-protein] C-acyltransferase (decarboxylating), EC 2.3.1.0
   Malonyl-acyl-carrierprotein- + isobutyryl-ACP → CO2 + ACP + 4-methyl-3-oxo-pentanoyl-ACP  (cytosol)
   Genes: 1598_._306_._peg_._1231 and 1598_._306_._peg_._1235

40. 14-methyl-hexa-decanoyl-ACP:[acyl-carrier-protein] transferase, EC 2.3.1.0
   CoA + 2 H+ + 14-methyl-hexa-decanoyl-ACP ⇌ fa12coa + ACP  (cytosol)
   Genes: 1598_._306_._peg_._1233

41. anteisoheptadecanoyl-1-acylglycerol-3-phosphate O-acyltransferase, EC 2.3.1.51
   fa12coa + 1-anteisoheptadecanoyl-sn-glycerol 3-phosphate → CoA + H+ + 1,2-dianteisoheptadecanoyl-sn-glycerol 3-phosphate  (cytosol)

42. anteisoheptadecanoyl-Diacylglycerol kinase, EC 2.7.1.107
   ATP + 1,2-Dianteisoheptadecanoyl-sn-glycerol ⇌ ADP + 1,2-dianteisoheptadecanoyl-sn-glycerol 3-phosphate  (cytosol)
   Genes: 1598_._306_._peg_._1718

43. anteisoheptadecanoyl-phosphatidate cytidylyltransferase, EC 2.7.7.41
   CTP + 1,2-dianteisoheptadecanoyl-sn-glycerol 3-phosphate ⇌ PPi + H+ + CDP-1,2-dianteisoheptadecanoylglycerol  (cytosol)
   Genes: 1598_._306_._peg_._673

44. anteisoheptadecanoyl-CDPdiacylglycerol:sn-glycerol-3-phosphate 3-phosphatidyltransferase, EC 2.7.8.5
   Glycerol-3-phosphate + CDP-1,2-dianteisoheptadecanoylglycerol ⇌ CMP + Dianteisoheptadecanoylphosphatidylglycerophosphate  (cytosol)
   Genes: 1598_._306_._peg_._1222

45. anteisoheptadecanoyl-Phosphatidylglycerophosphate phosphohydrolase, EC 3.1.3.27
   H2O + Dianteisoheptadecanoylphosphatidylglycerophosphate → Phosphate + H+ + Dianteisoheptadecanoylphosphatidylglycerol  (cytosol)

46. anteisoheptadecanoyl-cardiolipin synthase
   2 Dianteisoheptadecanoylphosphatidylglycerol → Glycerol + Anteisoheptadecanoylcardiolipin (B. subtilis)  (cytosol)

47. Glycerophosphodiester phosphodiesterase (Glycerophosphoglycerol), EC 3.1.4.46
   H2O + Glycerophosphoglycerol ⇌ H+ + Glycerol-3-phosphate + Glycerol  (cytosol)
   Genes: 1598_._306_._peg_._124

48. isopentadecanoyl-CDPdiacylglycerol:sn-glycerol-3-phosphate 3-phosphatidyltransferase, EC 2.7.8.5
   Glycerol-3-phosphate + CDP-1,2-diisopentadecanoylglycerol ⇌ CMP + Diisopentadecanoylphosphatidylglycerophosphate  (cytosol)
   Genes: 1598_._306_._peg_._1222

49. anteisopentadecanoyl-CDPdiacylglycerol:sn-glycerol-3-phosphate 3-phosphatidyltransferase, EC 2.7.8.5
   Glycerol-3-phosphate + CDP-1,2-dianteisopentadecanoylglycerol ⇌ CMP + Dianteisopentadecanoylphosphatidylglycerophosphate  (cytosol)
   Genes: 1598_._306_._peg_._1222

50. Phosphatidylglycerol synthase (n-C16:0), EC 2.7.8.5
   Glycerol-3-phosphate + CDP-1,2-dihexadecanoylglycerol ⇌ CMP + Phosphatidylglycerophosphate dihexadecanoyl  (cytosol)
   Genes: 1598_._306_._peg_._1222

51. Phosphatidylglycerol synthase (n-C18:1), EC 2.7.8.5
   Glycerol-3-phosphate + CDP-1,2-dioctadec-11-enoylglycerol ⇌ CMP + Phosphatidylglycerophosphate dioctadec-11-enoyl  (cytosol)
   Genes: 1598_._306_._peg_._1222

52. isohexadecanoyl-CDPdiacylglycerol:sn-glycerol-3-phosphate 3-phosphatidyltransferase, EC 2.7.8.5
   Glycerol-3-phosphate + CDP-1,2-diisohexadecanoylglycerol ⇌ CMP + Diisohexadecanoylphosphatidylglycerophosphate  (cytosol)
   Genes: 1598_._306_._peg_._1222

53. Phosphatidylglycerol synthase (n-C18:0), EC 2.7.8.5
   Glycerol-3-phosphate + CDP-1,2-dioctadecanoylglycerol ⇌ CMP + Phosphatidylglycerophosphate dioctadecanoyl  (cytosol)
   Genes: 1598_._306_._peg_._1222

54. Phosphatidylglycerol synthase (n-C14:1), EC 2.7.8.5
   Glycerol-3-phosphate + CDP-1,2-ditetradec-7-enoylglycerol ⇌ CMP + Phosphatidylglycerophosphate ditetradec-7-enoyl  (cytosol)
   Genes: 1598_._306_._peg_._1222

55. Phosphatidylglycerol synthase (n-C14:0), EC 2.7.8.5
   Glycerol-3-phosphate + CDP-1,2-ditetradecanoylglycerol ⇌ CMP + Phosphatidylglycerophosphate ditetradecanoyl  (cytosol)
   Genes: 1598_._306_._peg_._1222

56. isoheptadecanoyl-CDPdiacylglycerol:sn-glycerol-3-phosphate 3-phosphatidyltransferase, EC 2.7.8.5
   Glycerol-3-phosphate + CDP-1,2-diisoheptadecanoylglycerol ⇌ CMP + Diisoheptadecanoylphosphatidylglycerophosphate  (cytosol)
   Genes: 1598_._306_._peg_._1222

57. isoheptadecanoyl-Phosphatidylglycerophosphate phosphohydrolase, EC 3.1.3.27
   H2O + Diisoheptadecanoylphosphatidylglycerophosphate → Phosphate + H+ + Diisoheptadecanoylphosphatidylglycerol  (cytosol)

58. isoheptadecanoyl-cardiolipin synthase
   2 Diisoheptadecanoylphosphatidylglycerol → Glycerol + Isoheptadecanoylcardiolipin (B. subtilis)  (cytosol)

59. isotetradecanoyl-CDPdiacylglycerol:sn-glycerol-3-phosphate 3-phosphatidyltransferase, EC 2.7.8.5
   Glycerol-3-phosphate + CDP-1,2-diisotetradecanoylglycerol ⇌ CMP + Diisotetradecanoylphosphatidylglycerophosphate  (cytosol)
   Genes: 1598_._306_._peg_._1222

60. Phosphatidylglycerol synthase (n-C12:0), EC 2.7.8.5
   Glycerol-3-phosphate + CDP-1,2-didodecanoylglycerol ⇌ CMP + Phosphatidylglycerophosphate didodecanoyl  (cytosol)
   Genes: 1598_._306_._peg_._1222

61. Phosphatidylglycerol synthase (n-C16:1), EC 2.7.8.5
   Glycerol-3-phosphate + CDP-1,2-dihexadec-9-enoylglycerol ⇌ CMP + Phosphatidylglycerophosphate dihexadec-9-enoyl  (cytosol)
   Genes: 1598_._306_._peg_._1222

62. isoheptadecanoyl-glycerol-3-phosphate O-acyltransferase, EC 2.3.1.15
   Glycerol-3-phosphate + fa11coa → CoA + 1-isoheptadecanoyl-sn-glycerol 3-phosphate  (cytosol)

63. isoheptadecanoyl-1-acylglycerol-3-phosphate O-acyltransferase, EC 2.3.1.51
   fa11coa + 1-isoheptadecanoyl-sn-glycerol 3-phosphate → CoA + H+ + 1,2-diisoheptadecanoyl-sn-glycerol 3-phosphate  (cytosol)

64. isoheptadecanoyl-Diacylglycerol kinase, EC 2.7.1.107
   ATP + 1,2-Diisoheptadecanoyl-sn-glycerol ⇌ ADP + 1,2-diisoheptadecanoyl-sn-glycerol 3-phosphate  (cytosol)
   Genes: 1598_._306_._peg_._1718

65. isoheptadecanoyl-phosphatidate cytidylyltransferase, EC 2.7.7.41
   CTP + 1,2-diisoheptadecanoyl-sn-glycerol 3-phosphate ⇌ PPi + H+ + CDP-1,2-diisoheptadecanoylglycerol  (cytosol)
   Genes: 1598_._306_._peg_._673

66. isoheptadecanoyl-CDPdiacylglycerol-serine O-phosphatidyltransferase, EC 2.7.8.8
   L-Serine + CDP-1,2-diisoheptadecanoylglycerol → CMP + 2 H+ + Diisoheptadecanoylphosphatidylserine  (cytosol)

67. isoheptadecanoyl-phosphatidylserine decarboxylase, EC 4.1.1.65
   2 H+ + Diisoheptadecanoylphosphatidylserine → CO2 + Diisoheptadecanoylphosphatidylethanolamine  (cytosol)

68. Lysophospholipase L2 (2-acylglycerophosphotidate, n-C18:0), EC 3.1.1.5
   2 H+ + Glycerol-3-phosphate + ocdca → H2O + 2-octadecanoyl-sn-glycerol 3-phosphate  (cytosol)

69. Phospholipase A1 (phosphatidate, n-C18:0) (periplasm), EC 3.1.1.32
   H+ + ocdca + 2-octadecanoyl-sn-glycerol 3-phosphate → H2O + 1,2-dioctadecanoyl-sn-glycerol 3-phosphate  (cytosol)

70. CDP-diacylglycerol synthetase (n-C18:0), EC 2.7.7.41
   CTP + 1,2-dioctadecanoyl-sn-glycerol 3-phosphate ⇌ PPi + H+ + CDP-1,2-dioctadecanoylglycerol  (cytosol)
   Genes: 1598_._306_._peg_._673

71. diacylglycerol kinase (n-C18:0), EC 2.7.1.107
   ATP + 1,2-Diacyl-sn-glycerol dioctadecanoyl ⇌ ADP + 1,2-dioctadecanoyl-sn-glycerol 3-phosphate  (cytosol)
   Genes: 1598_._306_._peg_._1718

72. anteisoheptadecanoyl-glycerol-3-phosphate O-acyltransferase, EC 2.3.1.15
   Glycerol-3-phosphate + fa12coa → CoA + 1-anteisoheptadecanoyl-sn-glycerol 3-phosphate  (cytosol)

73. anteisoheptadecanoyl-CDPdiacylglycerol-serine O-phosphatidyltransferase, EC 2.7.8.8
   L-Serine + CDP-1,2-dianteisoheptadecanoylglycerol → CMP + 2 H+ + Dianteisoheptadecanoylphosphatidylserine  (cytosol)

74. anteisoheptadecanoyl-phosphatidylserine decarboxylase, EC 4.1.1.65
   2 H+ + Dianteisoheptadecanoylphosphatidylserine → CO2 + Dianteisoheptadecanoylphosphatidylethanolamine  (cytosol)

75. 12-methyl-tetra-decanoyl-ACP:[acyl-carrier-protein] transferase, EC 2.3.1.0
   CoA + 2 H+ + 12-methyl-tetra-decanoyl-ACP ⇌ fa4coa + ACP  (cytosol)
   Genes: 1598_._306_._peg_._1233

76. 12-methyl-tridecanoyl-ACP:[acyl-carrier-protein] transferase, EC 2.3.1.0
   CoA + 2 H+ + 12-methyl-tridecanoyl-ACP ⇌ fa1coa + ACP  (cytosol)
   Genes: 1598_._306_._peg_._1233

77. 15-methyl-hexa-decanoyl-ACP:[acyl-carrier-protein] transferase, EC 2.3.1.0
   CoA + 2 H+ + 15-methyl-hexa-decanoyl-ACP ⇌ fa11coa + ACP  (cytosol)
   Genes: 1598_._306_._peg_._1233

78. 14-methyl-pentadecanoyl-ACP:[acyl-carrier-protein] transferase, EC 2.3.1.0
   CoA + 2 H+ + 14-methyl-pentadecanoyl-ACP ⇌ fa6coa + ACP  (cytosol)
   Genes: 1598_._306_._peg_._1233

79. 3-methylbutanoyl-CoA:[acyl-carrier-protein] transferase, EC 2.3.1.0
   Isovaleryl-CoA + ACP ⇌ CoA + H+ + isovaleryl-ACP  (cytosol)
   Genes: 1598_._306_._peg_._1233

80. 3-methylbutanoyl-ACP:malonyl-[acyl-carrier-protein] C-acyltransferase (decarboxylating), EC 2.3.1.0
   Malonyl-acyl-carrierprotein- + isovaleryl-ACP → CO2 + ACP + 5-methyl-3-oxo-hexanoyl-ACP  (cytosol)
   Genes: 1598_._306_._peg_._1231 and 1598_._306_._peg_._1235

81. 5-methyl-3-oxo-hexanoyl-ACP:NADP+ oxidoreductase, EC 1.1.1.0
   NADPH + H+ + 5-methyl-3-oxo-hexanoyl-ACP → NADP + 5-methyl-3-hydroxy-hexanoyl-ACP  (cytosol)

82. 5-methyl-3-hydroxy-hexanoyl-ACP hydro-lyase, EC 4.2.1.0
   5-methyl-3-hydroxy-hexanoyl-ACP → H2O + 5-methyl-trans-hex-2-enoyl-ACP  (cytosol)

83. 5-methyl-trans-hex-2-enoyl-ACP:NAD+ oxidoreductase (A-specific), EC 1.3.1.0
   NADH + H+ + 5-methyl-trans-hex-2-enoyl-ACP → NAD + 5-methyl-hexanoyl-ACP  (cytosol)
   Genes: 1598_._306_._peg_._1225

84. 5-methyl-hexanoyl-ACP:malonyl-[acyl-carrier-protein] C-acyltransferase (decarboxylating), EC 2.3.1.0
   Malonyl-acyl-carrierprotein- + 5-methyl-hexanoyl-ACP → CO2 + ACP + 7-methyl-3-oxo-octanoyl-ACP  (cytosol)
   Genes: 1598_._306_._peg_._1231 and 1598_._306_._peg_._1235

85. 7-methyl-3-oxo-octanoyl-ACP:NADP+ oxidoreductase, EC 1.1.1.0
   NADPH + H+ + 7-methyl-3-oxo-octanoyl-ACP → NADP + 7-methyl-3-hydroxy-octanoyl-ACP  (cytosol)

86. 7-methyl-3-hydroxy-octanoyl-ACP hydro-lyase, EC 4.2.1.0
   7-methyl-3-hydroxy-octanoyl-ACP → H2O + 7-methyl-trans-oct-2-enoyl-ACP  (cytosol)

87. 7-methyl-trans-oct-2-enoyl-ACP:NAD+ oxidoreductase (A-specific), EC 1.3.1.0
   NADH + H+ + 7-methyl-trans-oct-2-enoyl-ACP → NAD + 7-methyl-octanoyl-ACP  (cytosol)
   Genes: 1598_._306_._peg_._1225

88. 7-methyl-octanoyl-ACP:malonyl-[acyl-carrier-protein] C-acyltransferase (decarboxylating), EC 2.3.1.0
   Malonyl-acyl-carrierprotein- + 7-methyl-octanoyl-ACP → CO2 + ACP + 9-methyl-3-oxo-decanoyl-ACP  (cytosol)
   Genes: 1598_._306_._peg_._1231 and 1598_._306_._peg_._1235

89. 9-methyl-3-oxo-decanoyl-ACP:NADP+ oxidoreductase, EC 1.1.1.0
   NADPH + H+ + 9-methyl-3-oxo-decanoyl-ACP → NADP + 9-methyl-3-hydroxy-decanoyl-ACP  (cytosol)

90. 9-methyl-3-hydroxy-decanoyl-ACP hydro-lyase, EC 4.2.1.0
   9-methyl-3-hydroxy-decanoyl-ACP → H2O + 9-methyl-trans-dec-2-enoyl-ACP  (cytosol)

91. 9-methyl-trans-dec-2-enoyl-ACP:NAD+ oxidoreductase (A-specific), EC 1.3.1.0
   NADH + H+ + 9-methyl-trans-dec-2-enoyl-ACP → NAD + 9-methyl-decanoyl-ACP  (cytosol)
   Genes: 1598_._306_._peg_._1225

92. 9-methyl-decanoyl-ACP:malonyl-[acyl-carrier-protein] C-acyltransferase (decarboxylating), EC 2.3.1.0
   Malonyl-acyl-carrierprotein- + 9-methyl-decanoyl-ACP → CO2 + ACP + 11-methyl-3-oxo-dodecanoyl-ACP  (cytosol)
   Genes: 1598_._306_._peg_._1231 and 1598_._306_._peg_._1235

93. 11-methyl-3-oxo-dodecanoyl-ACP:NADP+ oxidoreductase, EC 1.1.1.0
   NADPH + H+ + 11-methyl-3-oxo-dodecanoyl-ACP → NADP + 11-methyl-3-hydroxy-dodecanoyl-ACP  (cytosol)

94. 11-methyl-3-hydroxy-dodecanoyl-ACP hydro-lyase, EC 4.2.1.0
   11-methyl-3-hydroxy-dodecanoyl-ACP → H2O + 11-methyl-trans-dodec-2-enoyl-ACP  (cytosol)

95. 11-methyl-trans-dodec-2-enoyl-ACP:NAD+ oxidoreductase (A-specific), EC 1.3.1.0
   NADH + H+ + 11-methyl-trans-dodec-2-enoyl-ACP → NAD + 11-methyl-dodecanoyl-ACP  (cytosol)
   Genes: 1598_._306_._peg_._1225

96. 11-methyl-dodecanoyl-ACP:malonyl-[acyl-carrier-protein] C-acyltransferase (decarboxylating), EC 2.3.1.0
   Malonyl-acyl-carrierprotein- + 11-methyl-dodecanoyl-ACP → CO2 + ACP + 13-methyl-3-oxo-tetra-decanoyl-ACP  (cytosol)
   Genes: 1598_._306_._peg_._1231 and 1598_._306_._peg_._1235

97. 13-methyl-3-oxo-tetra-decanoyl-ACP:NADP+ oxidoreductase, EC 1.1.1.0
   NADPH + H+ + 13-methyl-3-oxo-tetra-decanoyl-ACP → NADP + 13-methyl-3-hydroxy-tetra-decanoyl-ACP  (cytosol)

98. 13-methyl-3-hydroxy-tetra-decanoyl-ACP hydro-lyase, EC 4.2.1.0
   13-methyl-3-hydroxy-tetra-decanoyl-ACP → H2O + 13-methyl-trans-tetra-dec-2-enoyl-ACP  (cytosol)

99. 13-methyl-trans-tetra-dec-2-enoyl-ACP:NAD+ oxidoreductase (A-specific), EC 1.3.1.0
   NADH + H+ + 13-methyl-trans-tetra-dec-2-enoyl-ACP → NAD + 13-methyl-tetra-decanoyl-ACP  (cytosol)
   Genes: 1598_._306_._peg_._1225

100. 13-methyl-tetra-decanoyl-ACP:malonyl-[acyl-carrier-protein] C-acyltransferase (decarboxylating), EC 2.3.1.0
   Malonyl-acyl-carrierprotein- + 13-methyl-tetra-decanoyl-ACP → CO2 + ACP + 15-methyl-3-oxo-hexa-decanoyl-ACP  (cytosol)
   Genes: 1598_._306_._peg_._1231 and 1598_._306_._peg_._1235

101. 15-methyl-3-oxo-hexa-decanoyl-ACP:NADP+ oxidoreductase, EC 1.1.1.0
   NADPH + H+ + 15-methyl-3-oxo-hexa-decanoyl-ACP → NADP + 15-methyl-3-hydroxy-hexa-decanoyl-ACP  (cytosol)

102. 15-methyl-3-hydroxy-hexa-decanoyl-ACP hydro-lyase, EC 4.2.1.0
   15-methyl-3-hydroxy-hexa-decanoyl-ACP → H2O + 15-methyl-trans-hexa-dec-2-enoyl-ACP  (cytosol)

103. 15-methyl-trans-hexa-dec-2-enoyl-ACP:NAD+ oxidoreductase (A-specific), EC 1.3.1.0
   NADH + H+ + 15-methyl-trans-hexa-dec-2-enoyl-ACP → NAD + 15-methyl-hexa-decanoyl-ACP  (cytosol)
   Genes: 1598_._306_._peg_._1225

104. 4-methyl-3-oxo-hexanoyl-ACP:NADP+ oxidoreductase, EC 1.1.1.0
   NADPH + H+ + 4-methyl-3-oxo-hexanoyl-ACP → NADP + 4-methyl-3-hydroxy-hexanoyl-ACP  (cytosol)

105. 4-methyl-3-hydroxy-hexanoyl-ACP hydro-lyase, EC 4.2.1.0
   4-methyl-3-hydroxy-hexanoyl-ACP → H2O + 4-methyl-trans-hex-2-enoyl-ACP  (cytosol)

106. 4-methyl-trans-hex-2-enoyl-ACP:NAD+ oxidoreductase (A-specific), EC 1.3.1.0
   NADH + H+ + 4-methyl-trans-hex-2-enoyl-ACP → NAD + 4-methyl-hexanoyl-ACP  (cytosol)
   Genes: 1598_._306_._peg_._1225

107. 4-methyl-hexanoyl-ACP:malonyl-[acyl-carrier-protein] C-acyltransferase (decarboxylating), EC 2.3.1.0
   Malonyl-acyl-carrierprotein- + 4-methyl-hexanoyl-ACP → CO2 + ACP + 6-methyl-3-oxo-octanoyl-ACP  (cytosol)
   Genes: 1598_._306_._peg_._1231 and 1598_._306_._peg_._1235

108. 6-methyl-3-oxo-octanoyl-ACP:NADP+ oxidoreductase, EC 1.1.1.0
   NADPH + H+ + 6-methyl-3-oxo-octanoyl-ACP → NADP + 6-methyl-3-hydroxy-octanoyl-ACP  (cytosol)

109. 6-methyl-3-hydroxy-octanoyl-ACP hydro-lyase, EC 4.2.1.0
   6-methyl-3-hydroxy-octanoyl-ACP → H2O + 6-methyl-trans-oct-2-enoyl-ACP  (cytosol)

110. 6-methyl-trans-oct-2-enoyl-ACP:NAD+ oxidoreductase (A-specific), EC 1.3.1.0
   NADH + H+ + 6-methyl-trans-oct-2-enoyl-ACP → NAD + 6-methyl-octanoyl-ACP  (cytosol)
   Genes: 1598_._306_._peg_._1225

111. 6-methyl-octanoyl-ACP:malonyl-[acyl-carrier-protein] C-acyltransferase (decarboxylating), EC 2.3.1.0
   Malonyl-acyl-carrierprotein- + 6-methyl-octanoyl-ACP → CO2 + ACP + 8-methyl-3-oxo-decanoyl-ACP  (cytosol)
   Genes: 1598_._306_._peg_._1231 and 1598_._306_._peg_._1235

112. 8-methyl-3-oxo-decanoyl-ACP:NADP+ oxidoreductase, EC 1.1.1.0
   NADPH + H+ + 8-methyl-3-oxo-decanoyl-ACP → NADP + 8-methyl-3-hydroxy-decanoyl-ACP  (cytosol)

113. 8-methyl-3-hydroxy-decanoyl-ACP hydro-lyase, EC 4.2.1.0
   8-methyl-3-hydroxy-decanoyl-ACP → H2O + 8-methyl-trans-dec-2-enoyl-ACP  (cytosol)

114. 8-methyl-trans-dec-2-enoyl-ACP:NAD+ oxidoreductase (A-specific), EC 1.3.1.0
   NADH + H+ + 8-methyl-trans-dec-2-enoyl-ACP → NAD + 8-methyl-decanoyl-ACP  (cytosol)
   Genes: 1598_._306_._peg_._1225

115. 8-methyl-decanoyl-ACP:malonyl-[acyl-carrier-protein] C-acyltransferase (decarboxylating), EC 2.3.1.0
   Malonyl-acyl-carrierprotein- + 8-methyl-decanoyl-ACP → CO2 + ACP + 10-methyl-3-oxo-dodecanoyl-ACP  (cytosol)
   Genes: 1598_._306_._peg_._1231 and 1598_._306_._peg_._1235

116. 10-methyl-3-oxo-dodecanoyl-ACP:NADP+ oxidoreductase, EC 1.1.1.0
   NADPH + H+ + 10-methyl-3-oxo-dodecanoyl-ACP → NADP + 10-methyl-3-hydroxy-dodecanoyl-ACP  (cytosol)

117. 10-methyl-3-hydroxy-dodecanoyl-ACP hydro-lyase, EC 4.2.1.0
   10-methyl-3-hydroxy-dodecanoyl-ACP → H2O + 10-methyl-trans-dodec-2-enoyl-ACP  (cytosol)

118. 10-methyl-trans-dodec-2-enoyl-ACP:NAD+ oxidoreductase (A-specific), EC 1.3.1.0
   NADH + H+ + 10-methyl-trans-dodec-2-enoyl-ACP → NAD + 10-methyl-dodecanoyl-ACP  (cytosol)
   Genes: 1598_._306_._peg_._1225

119. 10-methyl-dodecanoyl-ACP:malonyl-[acyl-carrier-protein] C-acyltransferase (decarboxylating), EC 2.3.1.0
   Malonyl-acyl-carrierprotein- + 10-methyl-dodecanoyl-ACP → CO2 + ACP + 12-methyl-3-oxo-tetra-decanoyl-ACP  (cytosol)
   Genes: 1598_._306_._peg_._1231 and 1598_._306_._peg_._1235

120. 12-methyl-3-oxo-tetra-decanoyl-ACP:NADP+ oxidoreductase, EC 1.1.1.0
   NADPH + H+ + 12-methyl-3-oxo-tetra-decanoyl-ACP → NADP + 12-methyl-3-hydroxy-tetra-decanoyl-ACP  (cytosol)

121. 12-methyl-3-hydroxy-tetra-decanoyl-ACP hydro-lyase, EC 4.2.1.0
   12-methyl-3-hydroxy-tetra-decanoyl-ACP → H2O + 12-methyl-trans-tetra-dec-2-enoyl-ACP  (cytosol)

122. 12-methyl-trans-tetra-dec-2-enoyl-ACP:NAD+ oxidoreductase (A-specific), EC 1.3.1.0
   NADH + H+ + 12-methyl-trans-tetra-dec-2-enoyl-ACP → NAD + 12-methyl-tetra-decanoyl-ACP  (cytosol)
   Genes: 1598_._306_._peg_._1225

123. 12-methyl-tetra-decanoyl-ACP:malonyl-[acyl-carrier-protein] C-acyltransferase (decarboxylating), EC 2.3.1.0
   Malonyl-acyl-carrierprotein- + 12-methyl-tetra-decanoyl-ACP → CO2 + ACP + 14-methyl-3-oxo-hexa-decanoyl-ACP  (cytosol)
   Genes: 1598_._306_._peg_._1231 and 1598_._306_._peg_._1235

124. 14-methyl-3-oxo-hexa-decanoyl-ACP:NADP+ oxidoreductase, EC 1.1.1.0
   NADPH + H+ + 14-methyl-3-oxo-hexa-decanoyl-ACP → NADP + 14-methyl-3-hydroxy-hexa-decanoyl-ACP  (cytosol)

125. 14-methyl-3-hydroxy-hexa-decanoyl-ACP hydro-lyase, EC 4.2.1.0
   14-methyl-3-hydroxy-hexa-decanoyl-ACP → H2O + 14-methyl-trans-hexa-dec-2-enoyl-ACP  (cytosol)

126. 14-methyl-trans-hexa-dec-2-enoyl-ACP:NAD+ oxidoreductase (A-specific), EC 1.3.1.0
   NADH + H+ + 14-methyl-trans-hexa-dec-2-enoyl-ACP → NAD + 14-methyl-hexa-decanoyl-ACP  (cytosol)
   Genes: 1598_._306_._peg_._1225

127. DNA replication
   → DNA replication  (cytosol)
   Genes: 1598_._306_._peg_._1008 and 1598_._306_._peg_._1014 and 1598_._306_._peg_._1372 and 1598_._306_._peg_._1730 and 1598_._306_._peg_._1735 and 1598_._306_._peg_._1736 and 1598_._306_._peg_._1745 and 1598_._306_._peg_._1759 and 1598_._306_._peg_._1762 and 1598_._306_._peg_._1763 and 1598_._306_._peg_._424 and 1598_._306_._peg_._439 and 1598_._306_._peg_._512 and 1598_._306_._peg_._572 and 1598_._306_._peg_._574 and 1598_._306_._peg_._575 and 1598_._306_._peg_._580 and 1598_._306_._peg_._581 and 1598_._306_._peg_._654

128. ATP:guanidinoethyyl-methyl-phosphate phosphotransferase, EC 2.7.3.7
   ATP + Guanidinoethyl methyl phosphate ⇌ ADP + H+ + N'-Phosphoguanidinoethyl methyl phosphate  (cytosol)
   Genes: 1598_._306_._peg_._1572

129. O-Succinylbenzoyl-CoA 1,4-dihydroxy-2-naphthoate-lyase, EC 4.1.3.36
   Succinylbenzoyl-CoA → CoA + 1-4-Dihydroxy-2-naphthoate  (cytosol)
   Genes: 1598_._306_._peg_._288

130. ATP:D-ribose-5-phosphate 1-phosphotransferase, EC 2.7.1.18
   ATP + H+ + ribose-5-phosphate ⇌ ADP + Ribose 1,5-bisphosphate  (cytosol)
   Genes: 1598_._306_._peg_._1867

131. isopentadecanoyl-lipoteichoic acid synthesis (n=24), linked, glucose substituted, EC 2.4.1.52
   24 UDP-glucose + Isopentadecanoyllipoteichoic acid (n=24), linked, unsubstituted ⇌ 24 UDP + Isopentadecanoyllipoteichoic acid (n=24), linked, glucose substituted  (cytosol)
   Genes: 1598_._306_._peg_._137

132. rxn03463, EC 2.4.99.8
   CMP-N-acetylneuraminate + GT1a ⇌ CMP + H+ + GQ1  (cytosol)
   Genes: 1598_._306_._peg_._447

133. Lactose galactohydrolase, EC 3.2.1.108, 3.2.1.23
   H2O + LACT ⇌ D-Glucose + Galactose  (cytosol)
   Genes: 1598_._306_._peg_._321 or 1598_._306_._peg_._402 or 1598_._306_._peg_._320 or 1598_._306_._peg_._402

134. Maltodextrin glucosidase (maltopentaose)
   H2O + Maltopentaose ⇌ D-Glucose + Maltotetraose  (cytosol)
   Genes: 1598_._306_._peg_._140

135. Maltodextrin glucosidase (maltohexaose)
   H2O + Maltohexaose ⇌ D-Glucose + Maltopentaose  (cytosol)
   Genes: 1598_._306_._peg_._140

136. Maltodextrin glucosidase (maltotetraose)
   H2O + Maltotetraose ⇌ D-Glucose + Amylotriose  (cytosol)
   Genes: 1598_._306_._peg_._140

137. D-glucose aldose-ketose-isomerase, EC 5.3.1.5
   D-Glucose ⇌ D-Fructose  (cytosol)
   Genes: 1598_._306_._peg_._1839

138. ATP:D-fructose 6-phosphotransferase, EC 2.7.1.1, 2.7.1.4
   ATP + D-Fructose ⇌ ADP + H+ + D-fructose-6-phosphate  (cytosol)
   Genes: 1598_._306_._peg_._265

139. ITP:D-fructose-6-phosphate 1-phosphotransferase, EC 2.7.1.11
   ITP + D-fructose-6-phosphate ⇌ H+ + IDP + D-fructose-1,6-bisphosphate  (cytosol)
   Genes: 1598_._306_._peg_._1099 or 1598_._306_._peg_._1663